One subsystem of AGORA2 Acinetobacter baumannii 6013113, a genome-scale metabolic model of Acinetobacter baumannii 6013113, version 2.01: 3 reactions and 8 genes.

reaction | equation | compartment | EC | gene rule | PMID
Superoxide Dismutase | 2 proton + 2 superoxide => Hydrogen peroxide + O2 | cytosol | 1.15.1.1 | Acinetobacter_baumannii_6013113__.RAST.CDS.3783 or Acinetobacter_baumannii_6013113__.RAST.CDS.1908 | -
hydrogen peroxide reductase (thioredoxin) | Hydrogen peroxide + Reduced thioredoxin => 2 Water + Oxidized thioredoxin | cytosol | 1.11.1.7 | Acinetobacter_baumannii_6013113__.RAST.CDS.1067 or Acinetobacter_baumannii_6013113__.RAST.CDS.1597 | -
Hydrogen-Peroxide:Hydrogen-Peroxide Oxidoreductase Ec:1.11.1.6 | 2 Hydrogen peroxide => 2 Water + O2 | cytosol | 1.11.1.6 | Acinetobacter_baumannii_6013113__.RAST.CDS.3762 or Acinetobacter_baumannii_6013113__.RAST.CDS.3693 or Acinetobacter_baumannii_6013113__.RAST.CDS.1115 or Acinetobacter_baumannii_6013113__.RAST.CDS.577 | -

Subsystem: ROS detoxification